KBase model GCF_000237145.1: Cofactor and Prosthetic Group Biosynthesis
Organism: Actinoplanes sp. SE50/110
5 reactions and 22 genes.
The model file names no subsystems; reactions are grouped by the subsystem or pathway that their identifiers have in BiGG, VMH, KEGG or MetaCyc, so a group may be only a fragment of its pathway.

- S-Adenosyl-L-methionine + S + Dethiobiotin -> L-Methionine + H+ + BIOT + 5'-Deoxyadenosine in the cytosol. Biotin synthase (EC 2.8.1.6), encoded by ACPL_RS34350.
- NADH + H+ + 2-C-methyl-D-erythritol2-4-cyclodiphosphate -> H2O + NAD + 1-Hydroxy-2-methyl-2-butenyl 4-diphosphate in the cytosol. 2C-methyl-D-erythritol 2,4 cyclodiphosphate dehydratase, encoded by ACPL_RS35365.
- S-Adenosyl-L-methionine + 2-Demethylmenaquinone 8 -> S-Adenosyl-homocysteine + H+ + Menaquinone 8 in the cytosol. S-adenosylmethione:2-demethylmenaquinone methyltransferase, encoded by ACPL_RS10830 and ACPL_RS20305 and ACPL_RS25070 and ACPL_RS20790 and ACPL_RS14190 and ACPL_RS11505 and ACPL_RS32425 and ACPL_RS22415 and ACPL_RS08090 and ACPL_RS40335 and ACPL_RS13920.
- S-Adenosyl-L-methionine + 2 H+ + Cobalt-precorrin 2 <-> S-Adenosyl-homocysteine + Cobalt-precorrin 3 in the cytosol. Cobalt-precorrin-2 C(20)-methyltransferase (EC 2.1.1.151), encoded by ACPL_RS33655.
- ATP + L-Tyrosine + L-Cysteine + 1-deoxy-D-xylulose5-phosphate -> H2O + CO2 + PPi + AMP + L-Alanine + 2 H+ + 4-Methyl-5--2-phosphoethyl-thiazole + 4-Hydroxy-benzylalcohol in the cytosol. thiazole phosphate synthesis, encoded by ACPL_RS23955 and ACPL_RS31430 and ACPL_RS07675 and ACPL_RS18510 and ACPL_RS10855 and ACPL_RS03095 and ACPL_RS36115 and ACPL_RS03580.

Genes: ACPL_RS34350, ACPL_RS35365, ACPL_RS10830, ACPL_RS20305, ACPL_RS25070, ACPL_RS20790, ACPL_RS14190, ACPL_RS11505, ACPL_RS32425, ACPL_RS22415, ACPL_RS08090, ACPL_RS40335, ACPL_RS13920, ACPL_RS23955, ACPL_RS31430, ACPL_RS07675, ACPL_RS18510, ACPL_RS10855, ACPL_RS03095, ACPL_RS36115, ACPL_RS03580, ACPL_RS33655